Fructose and mannose metabolism in [Clostridium] methylpentosum DSM 5476
Subsystem of . (ModelSEED/MicrobiomeNotebooks), a genome-scale metabolic model of [Clostridium] methylpentosum DSM 5476. It holds 8 reactions and 8 genes.
The model file names no subsystems; reactions are grouped by the subsystem or pathway that their identifiers have in BiGG, VMH, KEGG or MetaCyc, so a group may be only a fragment of its pathway.

1. ATP:D-fructose-1-phosphate 6-phosphotransferase (rxn01492_c0), EC 2.7.1.56
   ATP + D-fructose-1-phosphate → ADP + H+ + D-fructose-1,6-bisphosphate  (cytosol)
   Genes: PCLDCI_10605 and PCLDCI_10605

2. D-Fructose 1-phosphate D-glyceraldehyde-3-phosphate-lyase (rxn01870_c0), EC 4.1.2.13
   D-fructose-1-phosphate ⇌ Glycerone-phosphate + D-Glyceraldehyde  (cytosol)
   Genes: PCLDCI_11450

3. L-fucose aldose-ketose-isomerase (rxn02263_c0), EC 5.3.1.25, 5.3.1.3
   L-Fucose ⇌ L-Fuculose  (cytosol)
   Genes: PCLDCI_05720 or PCLDCI_06760

4. ATP:L-fuculose 1-phosphotransferase (rxn02319_c0), EC 2.7.1.51
   ATP + L-Fuculose → ADP + H+ + L-Fuculose1-phosphate  (cytosol)
   Genes: PCLDCI_11095

5. L-Rhamnose ketol-isomerase (rxn01761_c0), EC 5.3.1.14
   L-Rhamnose ⇌ L-Rhamnulose  (cytosol)
   Genes: PCLDCI_11100

6. L-Rhamnose ketol-isomerase (rxn15337_c0), EC 5.3.1.14
   beta-L-Rhamnose ⇌ L-Rhamnulose  (cytosol)
   Genes: PCLDCI_11100

7. L-Rhamnose ketol-isomerase (rxn15338_c0), EC 5.3.1.14
   alpha-L-Rhamnose ⇌ L-Rhamnulose  (cytosol)
   Genes: PCLDCI_11100

8. D-Mannose 6-phosphate 1,6-phosphomutase (rxn01329_c0), EC 5.4.2.8
   D-mannose-6-phosphate ⇌ D-Mannose1-phosphate  (cytosol)
   Genes: PCLDCI_07215 or PCLDCI_12465